AGORA2 Escherichia coli KTE122: Starch and sucrose metabolism
Organism: Escherichia coli KTE122
24 reactions and 32 genes.

1. 1,4-beta-D-Glucan glucohydrolase, EC 3.2.1.21
   cellobiose + H2O → 2 D-glucose  (cytosol)
   Genes: WP_000871518.1

2. beta-glucosidase (methyl-alpha-D-glucoside), EC 3.2.1.21
   H2O + alpha-Methyl-D-glucoside ⇌ D-glucose + methanol  (cytosol)
   Genes: WP_000871518.1

3. beta-glucosidase, EC 3.2.1.21
   H2O + beta-Methylglucoside ⇌ D-glucose + methanol  (cytosol)
   Genes: WP_000871518.1

4. Sucrose:sucrose 1F-beta-D-fructosyltransferase
   2 Sucrose ⇌ 1F-beta-D-Fructosylsucrose + D-glucose  (cytosol)
   Genes: WP_001305916.1 or WIK_RS15425

5. beta-glucoside kinase, cellobiose kinase
   ATP + cellobiose → 6-Phospho-beta-D-glucosyl-(1,4)-D-glucose + ADP + H+  (cytosol)
   Genes: WP_001116587.1 or WIK_RS14655

6. glycogen synthase (ADPGlc), EC 2.4.1.21
   ADP alpha-D-glucoside(2-) → ADP + Glycogen + H+  (cytosol)
   Genes: WIK_RS01115

7. glycogen phosphorylase
   Glycogen + phosphate → D-Glucose 1-phosphate  (cytosol)
   Genes: (WP_000081886.1 or WIK_RS01205) or (WP_000993442.1 or WIK_RS01120)

8. 3 phospho D glyceroyl phosphate alpha D glucose 1 phosphate 6 phosphotransferase
   3-Phospho-D-glyceroyl phosphate + D-Glucose 1-phosphate ⇌ 3-Phospho-D-glycerate + Alpha-D-Glucose 1,6-bisphosphate  (cytosol)
   Genes: WIK_RS22235

9. Maltodextrin phosphorylase (maltopentaose), EC 2.4.1.1
   maltopentaose + phosphate ⇌ D-Glucose 1-phosphate + Maltotetraose  (cytosol)
   Genes: WP_000081886.1 or WIK_RS01205

10. Maltodextrin phosphorylase (maltohexaose), EC 2.4.1.1
   Maltohexaose + phosphate ⇌ D-Glucose 1-phosphate + maltopentaose  (cytosol)
   Genes: WP_000081886.1 or WIK_RS01205

11. Maltodextrin phosphorylase (maltoheptaose), EC 2.4.1.1
   maltoheptaose + phosphate ⇌ D-Glucose 1-phosphate + Maltohexaose  (cytosol)
   Genes: WIK_RS01205 or WP_000081886.1

12. Amylomaltase (maltohexaose), EC 2.4.1.25
   Maltose + Maltohexaose → D-glucose + maltoheptaose  (cytosol)
   Genes: WIK_RS01210

13. Amylomaltase (maltopentaose), EC 2.4.1.25
   Maltose + maltopentaose → D-glucose + Maltohexaose  (cytosol)
   Genes: WIK_RS01210

14. Amylomaltase (maltotetraose), EC 2.4.1.25
   Maltose + Maltotetraose → D-glucose + maltopentaose  (cytosol)
   Genes: WIK_RS01210

15. maltose-6-phosphate hydrolase, EC 3.2.1.122
   H2O + Maltose 6-phosphate → D-Glucose 6-phosphate + D-glucose  (cytosol)
   Genes: WIK_RS23330

16. alpha,alpha-trehalose-phosphate synthase (UDP-forming), EC 2.4.1.15
   D-Glucose 6-phosphate + UDPglucose → H+ + alpha,alpha-Trehalose 6-phosphate + UDP  (cytosol)
   Genes: WIK_RS10035

17. trehalose-6-phosphate hydrolase, EC 3.2.1.93
   H2O + alpha,alpha-Trehalose 6-phosphate → D-Glucose 6-phosphate + D-glucose  (cytosol)
   Genes: WIK_RS20640

18. trehalose-phosphatase, EC 3.1.3.12
   H2O + alpha,alpha-Trehalose 6-phosphate → phosphate + Trehalose  (cytosol)
   Genes: WIK_RS10030

19. maltose trehalose isomerase, EC 5.4.99.16
   Trehalose ⇌ Maltose  (cytosol)
   Genes: WIK_RS03505 or WP_000073260.1

20. Amylomaltase (maltotriose), EC 2.4.1.25
   Maltose + maltotriose → D-glucose + Maltotetraose  (cytosol)
   Genes: WIK_RS01210

21. Alpha-Glucosidase, EC 3.2.1.20
   H2O + Maltose → 2 D-glucose  (cytosol)
   Genes: (WP_000380857.1 or WIK_RS16010 or WP_000854251.1 or WP_001513462.1) or WIK_RS18425

22. maltose O-acetyltransferase, EC 2.3.1.79
   Acetyl-CoA + Maltose ⇌ Acetyl-maltose + CoA  (cytosol)
   Genes: WIK_RS18140 or WP_000102559.1

23. Alpha, Alpha-Trehalase, EC 3.2.1.28
   H2O + Trehalose → 2 D-glucose  (cytosol)
   Genes: (WIK_RS14215 or WP_000934216.1 or WP_000841738.1) or WIK_RS00470 or (WP_000945937.1 or WIK_RS11410)

24. UDPglucose Pyrophosphohydrolase, EC 3.6.1.45, 3.6.1.8, 3.6.1.9
   H2O + UDPglucose → D-Glucose 1-phosphate + 2 H+ + UMP  (cytosol)
   Genes: WIK_RS18035